Transport Extracellular in Caenorhabditis elegans
Subsystem of kaleta_new (LewisLabUCSD/celegans_reconciliation), a genome-scale metabolic model of Caenorhabditis elegans. It holds 109 reactions and 66 genes.

1. citrate transport via sodium symport (R_CITt4_2)
   Citrate [extracellular space] + 2 Sodium [extracellular space] ⇌ Citrate [cytosol] + 2 Sodium [cytosol]
   Genes: (nac-2 [WBGene00003518]) or (nac-1 [WBGene00003517])
   Evidence: PMID 12480943

2. AKG transport via sodium symport (R_AKGt4_3)
   2-Oxoglutarate [extracellular space] + 3 Sodium [extracellular space] ⇌ 2-Oxoglutarate [cytosol] + 3 Sodium [cytosol]
   Genes: B0285.6 [WBGene00007138]
   Evidence: PMID 8946005, 8967342

3. Water And Glycerol Transport by Aqp (R_H2OGLYAQPt)
   H2O [extracellular space] + Glycerol [extracellular space] ⇌ H2O [cytosol] + Glycerol [cytosol]
   Genes: aqp-2 [WBGene00000170] or aqp-7 [WBGene00000175] or aqp-3 [WBGene00000171] or aqp-1 [WBGene00000169] or aqp-8 [WBGene00000176]

4. R_HDCAFAPMtc
   Hexadecanoate (n-C16:0) [extracellular space] → Hexadecanoate (n-C16:0) [cytosol]
   Genes: aqp-2 [WBGene00000170] or aqp-7 [WBGene00000175] or aqp-3 [WBGene00000171] or aqp-1 [WBGene00000169] or aqp-8 [WBGene00000176]

5. Inosine transport in via proton symport (R_INSt2)
   H+ [extracellular space] + Inosine [extracellular space] ⇌ H+ [cytosol] + Inosine [cytosol]
   Genes: smvt-1 [WBGene00018716] or slc-5A12 [WBGene00014092]

6. Lignocerate Transport by FATP (R_LGNCFATPtc)
   ATP [cytosol] + CoA [cytosol] + lignocerate [extracellular space] → tetracosanoyl-CoA [cytosol] + Diphosphate [cytosol] + AMP [cytosol]
   Genes: slc-36.2 [WBGene00020837] or slc-36.1 [WBGene00012804] or slc-36.4 [WBGene00010421] or slc-36.3 [WBGene00012629] or slc-36.5 [WBGene00016628] or skat-1 [WBGene00010307] or acs-22 [WBGene00017012] or acs-20 [WBGene00009218]

7. R_LGNCFATtc
   lignocerate [extracellular space] → lignocerate [cytosol]
   Genes: aqp-2 [WBGene00000170] or aqp-7 [WBGene00000175] or aqp-3 [WBGene00000171] or aqp-1 [WBGene00000169] or aqp-8 [WBGene00000176]

8. R_OCDCAFAPMtc
   octadecanoate (n-C18:0) [extracellular space] → octadecanoate (n-C18:0) [cytosol]
   Genes: aqp-2 [WBGene00000170] or aqp-7 [WBGene00000175] or aqp-3 [WBGene00000171] or aqp-1 [WBGene00000169] or aqp-8 [WBGene00000176]

9. R_OCDCAFATPtc
   ATP [cytosol] + CoA [cytosol] + octadecanoate (n-C18:0) [extracellular space] → Diphosphate [cytosol] + AMP [cytosol] + Stearoyl-CoA (n-C18:0CoA) [cytosol]
   Genes: slc-36.2 [WBGene00020837] or slc-36.1 [WBGene00012804] or slc-36.4 [WBGene00010421] or slc-36.3 [WBGene00012629] or slc-36.5 [WBGene00016628] or skat-1 [WBGene00010307] or acs-22 [WBGene00017012] or acs-20 [WBGene00009218] or scav-3 [WBGene00013039] or scav-1 [WBGene00015389] or scav-2 [WBGene00013578]

10. Heme Transport by ABCg2 (R_PHEMEABCte)
   H2O [cytosol] + ATP [cytosol] + Protoheme [cytosol] → Phosphate [cytosol] + H+ [cytosol] + ADP [cytosol] + Protoheme [extracellular space]
   Genes: mrp-6 [WBGene00003412]

11. release of heme into the blood (R_PHEMEe)
   Protoheme [cytosol] ⇌ Protoheme [extracellular space]

12. R_PMTFATPtc
   ATP [cytosol] + CoA [cytosol] + Hexadecanoate (n-C16:0) [extracellular space] → Diphosphate [cytosol] + AMP [cytosol] + Palmitoyl-CoA (n-C16:0CoA) [cytosol]
   Genes: acs-22 [WBGene00017012] or acs-20 [WBGene00009218]

13. Serotonin Transport by Ent4 (R_SRTNENT4tc)
   H+ [extracellular space] + Serotonin [extracellular space] ⇌ Serotonin [cytosol] + H+ [cytosol]
   Genes: slc-28.2 [WBGene00017868] or slc-28.1 [WBGene00017867]

14. R_THMDt2r
   H+ [extracellular space] + Thymidine [extracellular space] ⇌ H+ [cytosol] + Thymidine [cytosol]
   Genes: smvt-1 [WBGene00018716] or slc-5A12 [WBGene00014092]

15. R_TTDCAFATPtc
   ATP [cytosol] + CoA [cytosol] + tetradecanoate (n-C14:0) [extracellular space] → Diphosphate [cytosol] + AMP [cytosol] + Tetradecanoyl-CoA (n-C14:0CoA) [cytosol]
   Genes: acs-22 [WBGene00017012] or acs-20 [WBGene00009218]

16. R_TTDCAt
   tetradecanoate (n-C14:0) [extracellular space] → tetradecanoate (n-C14:0) [cytosol]
   Genes: aqp-2 [WBGene00000170] or aqp-7 [WBGene00000175] or aqp-3 [WBGene00000171] or aqp-1 [WBGene00000169] or aqp-8 [WBGene00000176]

17. maltose transport (uniport) (R_MALTt1r)
   Maltose [extracellular space] ⇌ Maltose [cytosol]
   Genes: (R09B5.11 [WBGene00019979]) or (fdgt-1 [WBGene00019207])
   Evidence: PMID 10421229, 12750891, 3170580, 8504756, 9230074

18. D-xylose reversible transport (R_XYLt)
   D-xylose [extracellular space] ⇌ D-xylose [cytosol]
   Genes: (R09B5.11 [WBGene00019979]) or (fdgt-1 [WBGene00019207])
   Evidence: PMID 10421229, 12750891, 3170580, 8504756, 9230074

19. galactose transport (uniport) (R_GALt1r)
   D-Galactose [extracellular space] ⇌ D-Galactose [cytosol]
   Genes: (R09B5.11 [WBGene00019979]) or (fdgt-1 [WBGene00019207])
   Evidence: PMID 10421229, 12750891, 3170580, 8504756, 9230074

20. glucose transport (uniport) (R_GLCt1r)
   Beta-D-glucose [extracellular space] ⇌ Beta-D-glucose [cytosol]
   Genes: (R09B5.11 [WBGene00019979]) or (fdgt-1 [WBGene00019207])
   Evidence: PMID 10421229, 12750891, 3170580, 8504756, 9230074

21. lactose transport (uniport) (R_Lact2r)
   L-lactate [extracellular space] ⇌ L-lactate [cytosol]
   Genes: gem-1 [WBGene00008214]

22. mannose transport (uniport) (R_MANt1r)
   D-Mannose [extracellular space] ⇌ D-Mannose [cytosol]
   Genes: (R09B5.11 [WBGene00019979]) or (fdgt-1 [WBGene00019207])
   Evidence: PMID 10421229, 12750891, 3170580, 8504756, 9230074

23. succinate transport via sodium symport (R_SUCCt4_2)
   Succinate [extracellular space] + 2 Sodium [extracellular space] ⇌ Succinate [cytosol] + 2 Sodium [cytosol]
   Genes: (nac-1 [WBGene00003517]) or (nac-3 [WBGene00003519]) or (nac-2 [WBGene00003518])
   Evidence: PMID 12480943

24. sodium/proton exchanger (R_Na_H_exchange)
   H+ [cytosol] + Sodium [extracellular space] ⇌ H+ [extracellular space] + Sodium [cytosol]
   Genes: nhx-2 [WBGene00003730]
   Evidence: PMID 12939266

25. 4-aminobutyrate reversible transport in via sodium symport (1:2) (R_ABUTt4_2_r)
   2 Sodium [extracellular space] + 4-Aminobutanoate [extracellular space] ⇌ 2 Sodium [cytosol] + 4-Aminobutanoate [cytosol]
   Genes: snf-11 [WBGene00004910]
   Evidence: PMID 12719981

26. Na+-K+-Cl- cotransport (NH4+) (R_NKCC2t)
   ammonia [extracellular space] + Sodium [extracellular space] + 2 Chloride [extracellular space] ⇌ ammonia [cytosol] + 2 Chloride [cytosol] + Sodium [cytosol]
   Genes: nkcc-1 [WBGene00012543]

27. Na+-K+-Cl- cotransport (R_NKCCt)
   Sodium [extracellular space] + 2 Chloride [extracellular space] + potassium [extracellular space] ⇌ 2 Chloride [cytosol] + Sodium [cytosol] + potassium [cytosol]
   Genes: nkcc-1 [WBGene00012543]

28. K+-Cl- cotransport (R_KCCt)
   Chloride [extracellular space] + potassium [extracellular space] ⇌ Chloride [cytosol] + potassium [cytosol]
   Genes: kcc-2 [WBGene00019205]

29. D-aspartate transport via Na, H symport and K antiport (R_ASPDt6)
   H+ [extracellular space] + 3 Sodium [extracellular space] + D-aspartate [extracellular space] + potassium [cytosol] → H+ [cytosol] + D-aspartate [cytosol] + potassium [extracellular space] + 3 Sodium [cytosol]
   Genes: (glt-1 [WBGene00001620]) or (glt-7 [WBGene00001625])
   Evidence: PMID 14530974
   Note: NOTES:SAB  see Kanai and Hediger 2003

30. Na+/Ca2+-K+ exchange (R_NCKt)
   Ca2+ [extracellular space] + potassium [extracellular space] + 4 Sodium [cytosol] ⇌ 4 Sodium [extracellular space] + Ca2+ [cytosol] + potassium [cytosol]
   Genes: (ncx-4 [WBGene00003569]) or (ncx-5 [WBGene00003570])
   Evidence: PMID 10484410, 10662833, 11294880, 12379639, 14770312, 9478004

31. Ca ATPase (R_CAATPS), EC 3.6.3.6
   H2O [cytosol] + 3 H+ [cytosol] + ATP [cytosol] + Ca2+ [cytosol] → Phosphate [cytosol] + H+ [extracellular space] + ADP [cytosol] + Ca2+ [extracellular space]
   Genes: (mca-3 [WBGene00003153]) or (mca-2 [WBGene00019875])
   Evidence: PMID 7876199, 8396145
   Note: NOTES:plasma membrane version (SR and ER versions also exist) stoichiometry actually varies (number of Ca/ATP transported). See                          PMID: 7876199 NJ

32. calcium / sodium antiporter (1:3), reversible (R_CAt7r)
   3 Sodium [extracellular space] + Ca2+ [cytosol] ⇌ Ca2+ [extracellular space] + 3 Sodium [cytosol]
   Genes: (ncx-2 [WBGene00003567]) or (ncx-1 [WBGene00003566])

33. L-aspartate transport via Na, H symport and K antiport (R_ASPt6)
   H+ [extracellular space] + L-aspartate [extracellular space] + 3 Sodium [extracellular space] + potassium [cytosol] → H+ [cytosol] + L-aspartate [cytosol] + potassium [extracellular space] + 3 Sodium [cytosol]
   Genes: (glt-1 [WBGene00001620]) or (glt-7 [WBGene00001625])
   Evidence: PMID 14530974
   Note: NOTES:SAB  see Kanai and Hediger 2003

34. Aspartate transport (R_Aspartate_transport)
   L-aspartate [cytosol] ⇌ L-aspartate [extracellular space]

35. Glutamate transport via Na, H symport and K antiport (R_GLUt6)
   H+ [extracellular space] + L-glutamate [extracellular space] + 3 Sodium [extracellular space] + potassium [cytosol] → H+ [cytosol] + L-glutamate [cytosol] + potassium [extracellular space] + 3 Sodium [cytosol]
   Genes: (glt-1 [WBGene00001620]) or (glt-7 [WBGene00001625])
   Evidence: PMID 14530974
   Note: NOTES:SAB  see Kanai and Hediger 2003

36. L-glutamate secretion via secretory vesicle (ATP driven) (R_GLUVESSEC), EC 3.6.3.21
   H2O [cytosol] + L-glutamate [cytosol] + ATP [cytosol] → Phosphate [cytosol] + H+ [cytosol] + L-glutamate [extracellular space] + ADP [cytosol]
   Genes: eat-4 [WBGene00001135]
   Evidence: PMID 11432869, 12811560, 15383652
   Note: NOTES:SAB This reaction represents the ATP driven secretion of glu from the cell.  It leaves out the vesicle because a                          compartment is not available for that. ATP demand is not known stoichiometrically.

37. Glutamate transport (R_Glutamate_transport)
   L-glutamate [cytosol] ⇌ L-glutamate [extracellular space]

38. Cys-Gly transport in via proton symport (R_CGLYt3_2_)
   2 H+ [extracellular space] + Cys-Gly [extracellular space] → 2 H+ [cytosol] + Cys-Gly [cytosol]
   Genes: pept-3 [WBGene00003878]

39. phosphate transport in/out via three Na+ symporter (R_PIt7)
   Phosphate [extracellular space] + 3 Sodium [extracellular space] ⇌ Phosphate [cytosol] + 3 Sodium [cytosol]
   Genes: ZK563.2 [WBGene00022767]

40. ornithine transport via diffusion (extracellular to cytosol) (R_ORNtiDF)
   Ornithine [extracellular space] → Ornithine [cytosol]
   Genes: (F23F1.6 [WBGene00017747]) or (B0454.6 [WBGene00015197]) or (C50D2.2 [WBGene00016806])

41. 5-hydroxy-L-tryptophan secretion via secretory vesicle (ATP driven) (R_5HTRPVESSEC)
   H2O [cytosol] + 5-Hydroxy-L-tryptophan [cytosol] + ATP [cytosol] → Phosphate [cytosol] + H+ [cytosol] + ADP [cytosol] + 5-Hydroxy-L-tryptophan [extracellular space]
   Genes: cat-1 [WBGene00000295]

42. phosphate transport in/out via Na+ symporter (R_PIt8)
   Phosphate [extracellular space] + 1.5 Sodium [extracellular space] ⇌ Phosphate [cytosol] + 1.5 Sodium [cytosol]
   Genes: (pitr-1 [WBGene00016739]) or (pitr-5 [WBGene00017312]) or (pitr-3 [WBGene00015055]) or (pitr-2 [WBGene00015054])

43. 5-formyltetrahydrofolate transport via anion exchange (R__5FTHFt2)
   H2O [cytosol] + 5-Formyltetrahydrofolate [extracellular space] ⇌ H2O [extracellular space] + 5-Formyltetrahydrofolate [cytosol]
   Genes: (F56D2.2 [WBGene00018964]) or (F56D2.5 [WBGene00018966])

44. Lipoic acid transport (R_LIPOIC_ACID_transport)
   (R)-lipoate [cytosol] ⇌ (R)-lipoate [extracellular space]

45. Phosphate transport (R_Pi_transport)
   Phosphate [cytosol] ⇌ Phosphate [extracellular space]

46. Water transport (R_Water_transport)
   H2O [cytosol] ⇌ H2O [extracellular space]

47. Proton transport (R_Proton_transport)
   H+ [cytosol] ⇌ H+ [extracellular space]

48. CO2 transport (R_CO2_transport)
   CO2 [cytosol] ⇌ CO2 [extracellular space]

49. Arginine transport (R_Arginine_transport)
   L-arginine [cytosol] ⇌ L-arginine [extracellular space]

50. Histidine transport (R_Histidine_transport)
   L-histidine [cytosol] ⇌ L-histidine [extracellular space]

51. Threonine transport (R_Threonine_transport)
   L-threonine [cytosol] ⇌ L-threonine [extracellular space]

52. Tryptophan transport (R_Tryptophan_transport)
   L-tryptophan [cytosol] ⇌ L-tryptophan [extracellular space]

53. Urea transport (R_Urea_transport)
   Urea [cytosol] ⇌ Urea [extracellular space]

54. O2 transport (R_O2_transport)
   O2 [cytosol] ⇌ O2 [extracellular space]

55. Lysine transport (R_Lysine_transport)
   L-lysine [cytosol] ⇌ L-lysine [extracellular space]

56. Phenylalanine transport (R_Phenylalanine_transport)
   phenylalanine [cytosol] ⇌ phenylalanine [extracellular space]

57. Ammonia transport (R_Ammonia_transport)
   ammonia [cytosol] ⇌ ammonia [extracellular space]

58. ammonia transport via proton antiport (R_NH3t3r)
   ammonia [cytosol] + H+ [extracellular space] ⇌ ammonia [extracellular space] + H+ [cytosol]
   Genes: (rhr-1 [WBGene00004358]) or (rhr-2 [WBGene00004359])

59. Vitamin B12 transport (R_Vitamin_B12_transport)
   Adenosylcobalamin [cytosol] ⇌ Adenosylcobalamin [extracellular space]

60. THF transport (R_THF_transport)
   hydroxyl [cytosol] + 5,6,7,8-Tetrahydrofolate [extracellular space] ⇌ 5,6,7,8-Tetrahydrofolate [cytosol] + hydroxyl [extracellular space]
   Genes: folt-1 [WBGene00007388]
   Note: LOCUS:_folt-1

61. myoinositol transport (R_myoinositol_transport)
   myo-Inositol [cytosol] ⇌ myo-Inositol [extracellular space]

62. N Acetylglucosamine transport (R_N_Acetylglucosamine_transport)
   N-Acetyl-D-glucosamine [cytosol] ⇌ N-Acetyl-D-glucosamine [extracellular space]

63. Thymine transport (R_Thymine_transport)
   Thymine [cytosol] ⇌ Thymine [extracellular space]

64. cytidine transport (R_cytidine_transport)
   Cytidine [cytosol] ⇌ Cytidine [extracellular space]

65. Adenosine transport (R_Adenosine_transport)
   Adenosine [cytosol] ⇌ Adenosine [extracellular space]

66. PABA transport (R_4ABZt)
   p-aminobenzoate [cytosol] ⇌ p-aminobenzoate [extracellular space]

67. thiamin transport (R_thiamin_transport)
   Thiamin [cytosol] ⇌ Thiamin [extracellular space]

68. biotin transport (R_biotin_transport)
   biotin [cytosol] ⇌ biotin [extracellular space]

69. Pantothenate transport (R_Pantothenate_transport)
   (R)-pantothenate [cytosol] ⇌ (R)-pantothenate [extracellular space]

70. Niacin transport (R_Niacin_transport)
   Nicotinate [cytosol] ⇌ Nicotinate [extracellular space]

71. Niacinamide transport (R_Niacinamide_transport)
   Nicotinamide [cytosol] ⇌ Nicotinamide [extracellular space]

72. Pyridoxamine transport (R_pydamt)
   Pyridoxamine [cytosol] ⇌ Pyridoxamine [extracellular space]

73. Pyridoxine transport (R_pydxnt)
   Pyridoxine [cytosol] ⇌ Pyridoxine [extracellular space]

74. Pyridoxal transport (R_pydxt)
   Pyridoxal [cytosol] ⇌ Pyridoxal [extracellular space]

75. Riboflavin transport (R_Riboflavin_transport)
   Riboflavin [cytosol] ⇌ Riboflavin [extracellular space]

76. Sitosterol transport (R_Sitosterol_transport)
   sitosterol [cytosol] ⇌ sitosterol [extracellular space]

77. Asparagine transport (R_Asparagine_transport)
   L-asparagine [cytosol] ⇌ L-asparagine [extracellular space]

78. Alanine transport (R_Alanine_transport)
   L-alanine [cytosol] ⇌ L-alanine [extracellular space]

79. Cysteine transport (R_Cysteine_transport)
   L-cysteine [cytosol] ⇌ L-cysteine [extracellular space]

80. Glutamine transport (R_Glutamine_transport)
   L-glutamine [cytosol] ⇌ L-glutamine [extracellular space]

81. Glycine transport (R_Glycine_transport)
   Glycine [cytosol] ⇌ Glycine [extracellular space]

82. Tyrosine transport (R_Tyrosine_transport)
   L-tyrosine [cytosol] ⇌ L-tyrosine [extracellular space]

83. Peptides transport (R_Peptides_transport)
   Peptide [cytosol] ⇌ Peptide [extracellular space]

84. Glycogenin transport (R_Glycogenin_transport)
   glycogenin [cytosol] ⇌ glycogenin [extracellular space]

85. transport formate (R_Ex_for_t)
   Formate [cytosol] ⇌ Formate [extracellular space]

86. transport gthrd (R_Ex_gthrd_t)
   Reduced glutathione [cytosol] ⇌ Reduced glutathione [extracellular space]

87. choline, sodium cotransport (R_CHOLt4)
   Choline [extracellular space] + Sodium [extracellular space] ⇌ Choline [cytosol] + Sodium [cytosol]
   Genes: cho-1 [WBGene00000501]
   Evidence: PMID 11027560, 11068039, 12675135

88. Choline transport (R_Choline_transport)
   Choline [cytosol] ⇌ Choline [extracellular space]
   Genes: cho-1 [WBGene00000501]
   Note: LOCUS:_C48D1.3

89. R_GSNt2r
   H+ [extracellular space] + Guanosine [extracellular space] ⇌ H+ [cytosol] + Guanosine [cytosol]
   Genes: smvt-1 [WBGene00018716] or slc-5A12 [WBGene00014092]

90. Guanosine transport (R_Guanosine_transport)
   Guanosine [cytosol] ⇌ Guanosine [extracellular space]

91. R_ILEB0AT2tc
   L-isoleucine [extracellular space] + Sodium [extracellular space] ⇌ L-isoleucine [cytosol] + Sodium [cytosol]
   Genes: got-2.2 [WBGene00015778] or got-2.1 [WBGene00016652]

92. Isoleucine transport (R_Isoleucine_transport)
   L-isoleucine [cytosol] ⇌ L-isoleucine [extracellular space]

93. R_LEUB0AT2tc
   L-leucine [extracellular space] + Sodium [extracellular space] ⇌ L-leucine [cytosol] + Sodium [cytosol]
   Genes: got-2.2 [WBGene00015778] or got-2.1 [WBGene00016652]

94. Leucine transport (R_Leucine_transport)
   L-leucine [cytosol] ⇌ L-leucine [extracellular space]

95. R_METB0AT2tc
   L-methionine [extracellular space] + Sodium [extracellular space] ⇌ L-methionine [cytosol] + Sodium [cytosol]
   Genes: got-2.2 [WBGene00015778] or got-2.1 [WBGene00016652] or snf-6 [WBGene00004905]

96. Methionine transport (R_Methionine_transport)
   L-methionine [cytosol] ⇌ L-methionine [extracellular space]

97. R_PROB0AT2tc
   L-proline [extracellular space] + Sodium [extracellular space] ⇌ L-proline [cytosol] + Sodium [cytosol]
   Genes: got-2.2 [WBGene00015778] or got-2.1 [WBGene00016652]

98. Proline transport (R_Proline_transport)
   L-proline [cytosol] ⇌ L-proline [extracellular space]

99. R_URIt2r
   H+ [extracellular space] + Uridine [extracellular space] ⇌ H+ [cytosol] + Uridine [cytosol]
   Genes: smvt-1 [WBGene00018716] or slc-5A12 [WBGene00014092]

100. Uridine transport (R_Uridine_transport)
   Uridine [cytosol] ⇌ Uridine [extracellular space]

101. R_VALB0AT2tc
   L-valine [extracellular space] + Sodium [extracellular space] ⇌ L-valine [cytosol] + Sodium [cytosol]
   Genes: got-2.2 [WBGene00015778] or got-2.1 [WBGene00016652]

102. Valine transport (R_Valine_transport)
   L-valine [cytosol] ⇌ L-valine [extracellular space]

103. Serine/Lysine Na-dependent exchange (Ser in) (R_SERLYSNaex)
   L-lysine [cytosol] + L-serine [extracellular space] + Sodium [extracellular space] → L-serine [cytosol] + L-lysine [extracellular space] + Sodium [cytosol]
   Genes: (aat-1 [WBGene00000002] and aat-2 [WBGene00000003]) or (aat-1 [WBGene00000002] and aat-3 [WBGene00000004])
   Evidence: PMID 14770310
   Note: NOTES:SAB  see PMID 14770310

104. Serine transport (R_Serine_transport)
   L-serine [cytosol] ⇌ L-serine [extracellular space]

105. bicarbonate transport (Na/HCO3 cotransport) (R_HCO3_NAt)
   Bicarbonate [extracellular space] + Sodium [extracellular space] ⇌ Bicarbonate [cytosol] + Sodium [cytosol]
   Genes: abts-1 [WBGene00009920]
   Evidence: PMID 10993873, 14722772

106. sulfate transport via bicarbonate countertransport (R_SO4HCOtex)
   2 Bicarbonate [cytosol] + Sulfate [extracellular space] → 2 Bicarbonate [extracellular space] + Sulfate [cytosol]
   Genes: sulp-2 [WBGene00017464]
   Evidence: PMID 12759755

107. oxalate transport via bicarbonate countertransport (R_OXAHCOtex)
   2 Bicarbonate [cytosol] + oxalate [extracellular space] → oxalate [cytosol] + 2 Bicarbonate [extracellular space]
   Genes: sulp-2 [WBGene00017464]
   Evidence: PMID 12759755

108. Dopamine reversible transport in via sodium symport (1:2) (R_DOPAt4_2_r)
   Dopamine [extracellular space] + 2 Sodium [extracellular space] ⇌ Dopamine [cytosol] + 2 Sodium [cytosol]
   Genes: dat-1 [WBGene00000934]
   Evidence: PMID 12719981

109. Dopamine secretion via secretory vesicle (ATP driven) (R_DOPAVESSEC)
   H2O [cytosol] + Dopamine [cytosol] + ATP [cytosol] → Phosphate [cytosol] + H+ [cytosol] + Dopamine [extracellular space] + ADP [cytosol]
   Genes: cat-1 [WBGene00000295]